One subsystem of Path2Models BMID000000140583, a genome-scale metabolic model of Burkholderia mallei (strain SAVP1): 2 reactions and 8 genes.
The model assigns no subsystems; reactions are grouped by the KEGG pathway of their KEGG reaction, so a group may be only a fragment of its pathway. Arrows are two-way because the pipeline did not curate directions.

1. Urea amidohydrolase, EC 3.5.1.5
   2 H(+) + urea + H2O ⇌ CO(2) + 2 NH4(+)  (intracellular)
   Genes: BMASAVP1_A0723 or BMASAVP1_A0724 or BMASAVP1_A0725 or MetaCyc_GHFL_724_MONOMER or MetaCyc_GHFL_725_MONOMER or MetaCyc_GHFL_726_MONOMER

2. urea-1-carboxylate amidohydrolase, EC 3.5.1.54
   3 H(+) + urea-1-carboxylate + H2O ⇌ 2 CO(2) + 2 NH4(+)  (intracellular)
   Genes: MetaCyc_GHFL_4427_MONOMER or MetaCyc_GHFL_2979_MONOMER

Subsystem: Atrazine degradation